AGORA2 Streptococcus agalactiae GB00884: Aminosugar metabolism
Organism: Streptococcus agalactiae GB00884
18 reactions and 26 genes.

- N,N-diacetylchitobiose + H2O ⇌ 2 N-acetyl-D-glucosamine in the cytosol. Hexosaminidase (EC 3.2.1.52), encoded by SAG0344_RS113675.
- N-acetyl-D-glucosamine + ATP → N-acetyl-D-glucosamine 6-phosphate(2-) + ADP + H+ in the cytosol. N-Acetylglucosamine Kinase (EC 2.7.1.59), no gene assigned.
- N-acetyl-D-glucosamine 6-phosphate(2-) ⇌ N-Acetyl-D-glucosamine 1-phosphate in the cytosol. Phosphoacetylglucosamine Mutase (EC 5.4.2.3), encoded by SAG0344_RS118330 or WP_000306034.1 or SAG0344_RS121105 or QOR44_RS05900 [WP_000077187.1].
- N-Acetyl-D-glucosamine 1-phosphate + H+ + UTP → Diphosphate + UDP-N-acetyl-alpha-D-glucosamine(2-) in the cytosol. UDP-N-Acetylglucosamine Diphosphorylase (EC 2.7.7.23), encoded by 1154935.3.1083_5_4.peg.
- UDP-N-acetyl-alpha-D-glucosamine(2-) ⇌ UDP-N-acetyl-D-mannosamine in the cytosol. UDP-N-acetylglucosamine 2-epimerase (EC 5.1.3.14), encoded by WP_000717640.1 or SAG0344_RS118230.
- UDP-N-acetyl-D-mannosamine + Undecaprenyl diphospho N-acetyl-glucosamine ⇌ N-Acetyl-beta-D-mannosaminyl-1,4-N-acetyl-D- glucosaminyldiphosphoundecaprenol + H+ + UDP in the cytosol. beta-1,4-N-acetylmannosaminyltransferase (EC 2.4.1.187), no gene assigned.
- H2O + UDP-N-acetyl-alpha-D-glucosamine(2-) ⇌ N-acetyl-D-mannosamine + H+ + UDP in the cytosol. UDP-N-acetyl-D-glucosamine 2-epimerase (Hydrolysis) (EC 3.2.1.183, 5.1.3.14, 5.1.3.7), encoded by WP_000717640.1 or SAG0344_RS118230.
- N-acetyl-D-mannosamine + H2O + Phosphoenolpyruvate → N-acetylneuraminate + phosphate in the cytosol. N-acetylneuraminate synthase (EC 2.5.1.56, 4.1.3.19), encoded by WP_000262516.1 or SAG0344_RS118235.
- N-acetylneuraminate → N-acetyl-D-mannosamine + Pyruvate in the cytosol. N-Acetylneuraminate lyase (EC 4.1.3.3), encoded by (SAG0344_RS117845 or WP_000654092.1) or (SAG0344_RS117845 or WP_000654092.1).
- N-acetyl-D-mannosamine + ATP → N-acetyl-D-mannosamine 6-phosphate(2-) + ADP + H+ in the cytosol. N-Acetyl-D-Mannosamine Kinase (EC 2.7.1.60), encoded by SAG0344_RS117840.
- N-acetyl-D-mannosamine 6-phosphate(2-) ⇌ N-acetyl-D-glucosamine 6-phosphate(2-) in the cytosol. N-acetylmannosamine 6-phosphate epimerase (EC 5.1.3.9), encoded by SAG0344_RS117875 or WP_001120330.1.
- N-acetyl-D-glucosamine 6-phosphate(2-) + H2O → Acetate + D-Glucosamine 6-phosphate in the cytosol. N-Acetylglucosamine-6-Phosphate Deacetylase (EC 3.5.1.25), encoded by nagA [WP_000170470.1] or SAG0344_RS112365.
- D-Glucosamine 6-phosphate + H2O → D-Fructose 6-phosphate + Ammonium in the cytosol. Glucosamine-6-Phosphate Deaminase (EC 3.5.99.6), encoded by SAG0344_RS114135 or WP_001263956.1.
- D-Fructose 6-phosphate + L-glutamine → D-Glucosamine 6-phosphate + L-glutamate in the cytosol. Glutamine-Fructose-6-Phosphate Transaminase (EC 2.6.1.16), encoded by 1154935.3.1330.peg.
- N-acetylneuraminate + CTP → CMP-N-acetyl-beta-neuraminate(2-) + Diphosphate in the cytosol. CMP Sialic Acid Synthase (EC 2.7.7.43), encoded by SAG0344_RS118220.
- UDP-N-acetyl-alpha-D-glucosamine(2-) ⇌ UDP-N-acetyl-D-galactosamine(2-) in the cytosol. UDP-N-Acetylglucosamine 4-Epimerase (EC 5.1.3.7), encoded by SAG0344_RS115170.
- Phosphoenolpyruvate + UDP-N-acetyl-alpha-D-glucosamine(2-) ⇌ phosphate + UDP-N-acetyl-3-O-(1-carboxyvinyl)-D-glucosamine in the cytosol. UDP-N-acetylglucosamine 1-carboxyvinyltransferase (EC 2.5.1.7), encoded by WP_001226242.1 or murA [WP_000357877.1] or SAG0344_RS114335 or SAG0344_RS114450.
- UDP-glucosamine ⇌ UDP-galactosamine in the cytosol. UDPglucosamine 4-epimerase, encoded by SAG0344_RS115170.

Genes: SAG0344_RS118330, WP_000306034.1, SAG0344_RS121105, QOR44_RS05900, WP_000262516.1, SAG0344_RS118235, SAG0344_RS117845, WP_000654092.1, nagA, SAG0344_RS112365, SAG0344_RS113675, SAG0344_RS117875, WP_001120330.1, SAG0344_RS117840, SAG0344_RS118220, SAG0344_RS115170, SAG0344_RS114135, WP_001263956.1, 1154935.3.1330.peg, WP_000717640.1, SAG0344_RS118230, WP_001226242.1, murA, SAG0344_RS114335, SAG0344_RS114450, 1154935.3.1083_5_4.peg